Pentose phosphate pathway in Lacticaseibacillus paracasei COM0101
Subsystem of Lactobacillus paracasei COM0101 (Tjmoutinho/Lactobacillus), a genome-scale metabolic model of Lacticaseibacillus paracasei COM0101. It holds 18 reactions and 27 genes.
The model file names no subsystems; reactions are grouped by the subsystem or pathway that their identifiers have in BiGG, VMH, KEGG or MetaCyc, so a group may be only a fragment of its pathway.

1. beta-D-Glucose:NAD+ 1-oxoreductase (rxn01108_c), EC 1.1.1.118, 1.1.1.47
   NAD + beta-D-Glucose <-> NADH + H+ + Gluconolactone  (cytosol)
   Genes: 1226299_._3_._peg_._2135 or 1226299_._3_._peg_._2135

2. beta-D-Glucose:NADP+ 1-oxoreductase (rxn01109_c), EC 1.1.1.119, 1.1.1.47
   NADP + beta-D-Glucose <-> NADPH + H+ + Gluconolactone  (cytosol)
   Genes: 1226299_._3_._peg_._2135 or 1226299_._3_._peg_._2135

3. ATP:D-ribose 5-phosphotransferase (rxn00772_c), EC 2.7.1.15
   ATP + D-Ribose <-> ADP + H+ + ribose-5-phosphate  (cytosol)
   Genes: 1226299_._3_._peg_._421

4. ATP:D-ribose-5-phosphate diphosphotransferase (rxn00770_c), EC 2.7.6.1
   ATP + ribose-5-phosphate <-> AMP + H+ + PRPP  (cytosol)
   Genes: 1226299_._3_._peg_._1737 or 1226299_._3_._peg_._777

5. D-Ribose 1,5-phosphomutase (rxn00778_c), EC 5.4.2.2, 5.4.2.7
   Ribose 1-phosphate <-> ribose-5-phosphate  (cytosol)
   Genes: (1226299_._3_._peg_._1546 or 1226299_._3_._peg_._2930) or 1226299_._3_._peg_._229

6. ATP:2-dehydro-3-deoxy-D-gluconate 6-phosphotransferase (rxn01123_c), EC 2.7.1.178, 2.7.1.45
   ATP + 2-keto-3-deoxygluconate <-> ADP + H+ + 2-Keto-3-deoxy-6-phosphogluconate  (cytosol)
   Genes: 1226299_._3_._peg_._1948 or 1226299_._3_._peg_._411

7. 2-dehydro-3-deoxy-D-gluconate-6-phosphate D-glyceraldehyde-3-phosphate-lyase (rxn03884_c), EC 4.1.2.-, 4.1.2.14
   2-Keto-3-deoxy-6-phosphogluconate <-> Pyruvate + Glyceraldehyde3-phosphate  (cytosol)
   Genes: (1226299_._3_._peg_._1856 or 1226299_._3_._peg_._1857 or 1226299_._3_._peg_._898) and 1226299_._3_._peg_._898

8. sedoheptulose-7-phosphate:D-glyceraldehyde-3-phosphate glyceronetransferase (rxn01333_c), EC 2.2.1.2
   Glyceraldehyde3-phosphate + Sedoheptulose7-phosphate <-> D-fructose-6-phosphate + D-Erythrose4-phosphate  (cytosol)
   Genes: 1226299_._3_._peg_._1271

9. 2-deoxy-D-ribose-5-phosphate acetaldehyde-lyase (D-glyceraldehyde-3-phosphate-forming) (rxn00784_c), EC 4.1.2.4
   deoxyribose-5-phosphate <-> Acetaldehyde + Glyceraldehyde3-phosphate  (cytosol)
   Genes: 1226299_._3_._peg_._1545 or 1226299_._3_._peg_._2063 or 1226299_._3_._peg_._587

10. ATP:(R)-glycerate 2-phosphotransferase (rxn08647_c), EC 2.7.1.-, 2.7.1.165, 2.7.1.31
   ATP + Glycerate <-> ADP + H+ + 2-Phospho-D-glycerate  (cytosol)
   Genes: 1226299_._3_._peg_._2695

11. 2-Deoxy-D-ribose 1-phosphate 1,5-phosphomutase (rxn01986_c), EC 5.4.2.7
   deoxyribose-1-phosphate <-> deoxyribose-5-phosphate  (cytosol)
   Genes: 1226299_._3_._peg_._1546 or 1226299_._3_._peg_._2930

12. Deoxyribokinase (rxn01987_c), EC 2.7.1.15
   ADP + H+ + deoxyribose-5-phosphate <-> ATP + Thyminose  (cytosol)
   Genes: 1226299_._3_._peg_._421

13. ATP:D-Gluconate 6-phosphotransferase (rxn01275_c), EC 2.7.1.12
   ATP + GLCN <-> ADP + H+ + 6-Phospho-D-gluconate  (cytosol)
   Genes: 1226299_._3_._peg_._537 or 1226299_._3_._peg_._537

14. 6-Phospho-D-gluconate:NADP+ 2-oxidoreductase (decarboxylating) (rxn01115_c), EC 1.1.1.351, 1.1.1.44
   NADP + 6-Phospho-D-gluconate -> NADPH + CO2 + D-Ribulose5-phosphate  (cytosol)
   Genes: 1226299_._3_._peg_._1352 or 1226299_._3_._peg_._536

15. D-Ribulose-5-phosphate 3-epimerase (rxn01116_c), EC 5.1.3.1
   D-Ribulose5-phosphate <-> D-Xylulose5-phosphate  (cytosol)
   Genes: (1226299_._3_._peg_._325 or 1226299_._3_._peg_._820) or 1226299_._3_._peg_._2846

16. D-Xylulose 5-phosphate D-glyceraldehyde-3-phosphate-lyase (adding phosphate; acetyl-phosphate-forming) (rxn01187_c), EC 4.1.2.22, 4.1.2.9
   Phosphate + D-Xylulose5-phosphate -> H2O + Glyceraldehyde3-phosphate + Acetylphosphate  (cytosol)
   Genes: 1226299_._3_._peg_._1618 or 1226299_._3_._peg_._813

17. beta-D-Glucose-6-phosphate:NADP+ 1-oxoreductase (rxn01975_c), EC 1.1.1.49
   NADP + beta-D-Glucose 6-phosphate <-> NADPH + H+ + 6-phospho-D-glucono-1-5-lactone  (cytosol)
   Genes: 1226299_._3_._peg_._1413

18. 6-Phospho-D-glucono-1,5-lactone lactonohydrolase (rxn01476_c), EC 3.1.1.31
   H2O + 6-phospho-D-glucono-1-5-lactone -> H+ + 6-Phospho-D-gluconate  (cytosol)
   Genes: 1226299_._3_._peg_._2212

Genes: 1226299_._3_._peg_._2135, 1226299_._3_._peg_._1856, 1226299_._3_._peg_._1857, 1226299_._3_._peg_._898, 1226299_._3_._peg_._421, 1226299_._3_._peg_._1948, 1226299_._3_._peg_._411, 1226299_._3_._peg_._325, 1226299_._3_._peg_._820, 1226299_._3_._peg_._2846, 1226299_._3_._peg_._2695, 1226299_._3_._peg_._2212, 1226299_._3_._peg_._1271, 1226299_._3_._peg_._1546, 1226299_._3_._peg_._2930, 1226299_._3_._peg_._1545, 1226299_._3_._peg_._2063, 1226299_._3_._peg_._587, 1226299_._3_._peg_._1737, 1226299_._3_._peg_._777, 1226299_._3_._peg_._1352, 1226299_._3_._peg_._536, 1226299_._3_._peg_._1618, 1226299_._3_._peg_._813, 1226299_._3_._peg_._537, 1226299_._3_._peg_._1413, 1226299_._3_._peg_._229